Anaplerotic Reactions in an organism or community that the file does not name
Subsystem of SRR9206344.asm1 (Gibbons-Lab/2021_microbiome_course_data), a genome-scale metabolic model of an organism or community that the file does not name. It holds 5 reactions and 5 genes.
The model file names no subsystems; reactions are grouped by the subsystem or pathway that their identifiers have in BiGG, VMH, KEGG or MetaCyc, so a group may be only a fragment of its pathway.

1. Malic enzyme (NAD) (ME1), EC 1.1.1.38, 1.1.1.39
   L-Malate + NAD+ → CO2 + NADH + Pyruvate  (cytosol)
   Genes: k141_68_40

2. Malic enzyme (NADP) (ME2), EC 1.1.1.40
   L-Malate + NADP+ → CO2 + NADPH + Pyruvate  (cytosol)
   Genes: k141_68_40

3. Inorganic diphosphatase (PPA), EC 3.6.1.1
   H2O + Diphosphate → H+ + 2 Phosphate  (cytosol)
   Genes: k141_28_46 or k141_42_63 or k141_51_63

4. Inorganic triphosphatase (PPA2), EC 3.6.1.25
   H2O + Inorganic triphosphate → H+ + Phosphate + Diphosphate  (cytosol)
   Genes: k141_51_63

5. Phosphoenolpyruvate carboxykinase (PPCK), EC 4.1.1.49
   ATP + Oxaloacetate → ADP + CO2 + Phosphoenolpyruvate  (cytosol)
   Genes: k141_48_74

Genes: k141_68_40, k141_28_46, k141_42_63, k141_51_63, k141_48_74